One subsystem of Bacillus_thermoamylovorans (opencobra/cobratoolbox), a genome-scale metabolic model of Caldibacillus thermoamylovorans: 12 reactions and 8 genes.

- D-Erythrose 4-phosphate + H2O + NAD+ ⇌ 4-Phospho-D-erythronate + 2 H+ + NADH in the cytosol. Erythrose 4-phosphate dehydrogenase (EC 1.2.1.72), encoded by g.239847.CDS.3417.
- Glyceraldehyde 3-phosphate + L-glutamine + D-ribulose 5-phosphate(2-) → L-glutamate(1-) + 3 H2O + H+ + phosphate + Pyridoxal 5-phosphate in the cytosol. Pyridoxine biosynthesis glutamine amidotransferase, encoded by g.239847.CDS.1417 or g.239847.CDS.1771.
- L-glutamate(1-) + 2-Oxo-3-hydroxy-4-phosphobutanoate ⇌ 2-Oxoglutarate + O-Phospho-4-hydroxy-L-threonine in the cytosol. O-Phospho-4-hydroxy-L-threonine:2-oxoglutarate aminotransferase (EC 2.6.1.52), encoded by g.239847.CDS.2613.
- H2O + O-Phospho-4-hydroxy-L-threonine → 4-Hydroxy-L-threonine + phosphate in the cytosol. 4-Hydroxy-L-threonine synthase (EC 4.2.3, 4.2.3.1), encoded by g.239847.CDS.3402.
- NAD+ + O-Phospho-4-hydroxy-L-threonine ⇌ 2-Amino-3-oxo-4-phosphonooxybutyrate + H+ + NADH in the cytosol. NAD-dependent threonine 4-phosphate dehydrogenase, encoded by g.239847.CDS.3618 or g.239847.CDS.3618.
- 2-Amino-3-oxo-4-phosphonooxybutyrate + H+ → 3-Amino-2-oxopropyl phosphate + CO2 in the cytosol. 4-hydroxythreonine-4-phosphate dehydrogenase, encoded by g.239847.CDS.3618.
- ATP + Pyridoxamine → ADP + H+ + Pyridoxamine 5-phosphate in the cytosol. Pyridoxamine Kinase (EC 2.7.1.35), encoded by g.239847.CDS.3653.
- H2O + O2 + Pyridoxamine 5-phosphate → Hydrogen peroxide + Ammonium + Pyridoxal 5-phosphate in the cytosol. Pyridoxamine 5-Phosphate Oxidase, encoded by g.239847.CDS.2151.
- ATP + Pyridoxal → ADP + H+ + Pyridoxal 5-phosphate in the cytosol. Pyridoxal Kinase (EC 2.7.1.35), encoded by g.239847.CDS.3653.
- ATP + Pyridoxine → ADP + H+ + Pyridoxine 5-phosphate in the cytosol. Pyridoxine Kinase (EC 2.7.1.35), encoded by g.239847.CDS.3653.
- O2 + Pyridoxine 5-phosphate → Hydrogen peroxide + Pyridoxal 5-phosphate in the cytosol. Pyridoxine 5-Phosphate Oxidase, encoded by g.239847.CDS.2151.
- NAD+ + Pyridoxine 5-phosphate → H+ + NADH + Pyridoxal 5-phosphate in the cytosol. pyridoxine 5-phosphate oxidase (anaerboic, no gene assigned.

Subsystem: Vitamin B6 metabolism